Pathway: Metabolic pathways - Solitalea canadensis (part 7 of 7)
KEGG pathway scn01100
Organism: Solitalea canadensis (Prokaryotes > Bacteria > Bacteroidota > Solitalea)
Projected from a reference pathway through KEGG orthologs, so not all of it need apply to this organism.

## Further reactions
- Melibiose <=> D-Glucose. Melibiose + H2O <=> D-Galactose + D-Glucose (R01101, EC 3.2.1.22). Catalysed by alpha-galactosidase: Solca_0509, Solca_1514, Solca_2503.
- D-Gal alpha 1->6D-Gal alpha 1->6D-Glucose <=> D-Galactose. D-Gal alpha 1->6D-Gal alpha 1->6D-Glucose + H2O <=> D-Galactose + Melibiose (R05549, EC 3.2.1.22). Catalysed by alpha-galactosidase: Solca_0509, Solca_1514, Solca_2503.
- Raffinose <=> Stachyose. Stachyose + H2O <=> Raffinose + D-Galactose (R03634, EC 3.2.1.22). Catalysed by alpha-galactosidase: Solca_0509, Solca_1514, Solca_2503.
- sn-Glycerol 3-phosphate <=> Glycerone phosphate. sn-Glycerol 3-phosphate + NAD+ <=> Glycerone phosphate + NADH + H+ (R00842, EC 1.1.1.94). Catalysed by glycerol-3-phosphate dehydrogenase (NAD(P)+): Solca_0272.
- sn-Glycerol 3-phosphate <=> Glycerone phosphate. sn-Glycerol 3-phosphate + NADP+ <=> Glycerone phosphate + NADPH + H+ (R00844, EC 1.1.1.94). Catalysed by glycerol-3-phosphate dehydrogenase (NAD(P)+): Solca_0272.
- sn-Glycerol 3-phosphate <=> Glycerol. ATP + Glycerol <=> ADP + sn-Glycerol 3-phosphate (R00847, EC 2.7.1.30). Catalysed by glycerol kinase: Solca_0723, Solca_3203.
- sn-Glycerol 3-phosphate <=> Glycerone phosphate. sn-Glycerol 3-phosphate + FAD <=> Glycerone phosphate + FADH2 (R00848, EC 1.1.5.3). Catalysed by glycerol-3-phosphate dehydrogenase: Solca_0722, Solca_3202.
- sn-Glycerol 3-phosphate <=> 1-Acyl-sn-glycerol 3-phosphate. Acyl phosphate + sn-Glycerol 3-phosphate <=> 1-Acyl-sn-glycerol 3-phosphate + Orthophosphate (R12241, EC 2.3.1.275). Catalysed by acyl phosphate:glycerol-3-phosphate acyltransferase: Solca_2454.
- 1,2-Diacyl-sn-glycerol <=> Phosphatidate. ATP + 1,2-Diacyl-sn-glycerol <=> ADP + Phosphatidate (R02240, EC 2.7.1.107). Catalysed by diacylglycerol kinase (ATP): Solca_2075.
- N-Acetyl-D-glucosamine 6-phosphate <=> D-Glucosamine 6-phosphate. N-Acetyl-D-glucosamine 6-phosphate + H2O <=> D-Glucosamine 6-phosphate + Acetate (R02059, EC 3.5.1.25). Catalysed by N-acetylglucosamine-6-phosphate deacetylase: Solca_1381.
- N-Acetyl-D-glucosamine 6-phosphate <=> N-Acetylmuramic acid 6-phosphate. (R)-Lactate + N-Acetyl-D-glucosamine 6-phosphate <=> N-Acetylmuramic acid 6-phosphate + H2O (R08555, EC 4.2.1.126). Catalysed by N-acetylmuramic acid 6-phosphate etherase: Solca_1051, Solca_3193.
- Lactosylceramide <=> Globotriaosylceramide. H2O + Globotriaosylceramide <=> D-Galactose + Lactosylceramide (R05961, EC 3.2.1.22). Catalysed by alpha-galactosidase: Solca_0509, Solca_1514, Solca_2503.
- Globotriaosylceramide <=> Globoside. H2O + Globoside <=> N-Acetyl-D-galactosamine + Globotriaosylceramide (R05963, EC 3.2.1.52). Catalysed by hexosaminidase: Solca_0319, Solca_0821, Solca_0919, Solca_0978, Solca_1765, Solca_2762, Solca_3967.
- GM3 <=> GM2. GM2 + H2O <=> GM3 + N-Acetyl-D-galactosamine (R06004, EC 3.2.1.52). Catalysed by hexosaminidase: Solca_0319, Solca_0821, Solca_0919, Solca_0978, Solca_1765, Solca_2762, Solca_3967.
- Cardiolipin <=> Phosphatidylglycerol. 2 Phosphatidylglycerol <=> Cardiolipin + Glycerol (R07390, EC 2.7.8.-). Catalysed by cardiolipin synthase A/B: Solca_1488, Solca_4435.
- D-Glucose 6-phosphate <=> D-Glucose. ATP + D-Glucose <=> ADP + D-Glucose 6-phosphate (R00299, EC 2.7.1.2). Catalysed by glucokinase: Solca_3284.
- D-Glucose 6-phosphate <=> D-Fructose 6-phosphate (R00771, EC 5.3.1.9). Catalysed by glucose-6-phosphate isomerase: Solca_3039; glucose/mannose-6-phosphate isomerase: Solca_4301.
- Lactosylceramide <=> Glucosylceramide. Lactosylceramide + H2O <=> Glucosylceramide + D-Galactose (R03355, EC 3.2.1.23). Catalysed by beta-galactosidase: Solca_1237, Solca_1617, Solca_1762, Solca_2168.
- Lactosylceramide sulfate <=> Gangliotriaosylceramide-II3 sulfate. Gangliotriaosylceramide-II3 sulfate + H2O <=> Lactosylceramide sulfate + N-Acetyl-D-galactosamine (R12963, EC 3.2.1.52). Catalysed by hexosaminidase: Solca_0319, Solca_0821, Solca_0919, Solca_0978, Solca_1765, Solca_2762, Solca_3967.
- Glutathione <=> Cys-Gly. Glutathione + H2O <=> Cys-Gly + L-Glutamate (R00494, EC 3.4.19.13). Catalysed by gamma-glutamyltranspeptidase / glutathione hydrolase: Solca_3145.
- Cys-Gly <=> Glycine + L-Cysteine. Cys-Gly + H2O <=> L-Cysteine + Glycine (R00899, EC 3.4.11.2). Catalysed by aminopeptidase N: Solca_3489.
- Glutathione <=> (5-L-Glutamyl)-L-amino acid. Glutathione + L-Amino acid <=> Cys-Gly + (5-L-Glutamyl)-L-amino acid (R01262, EC 2.3.2.2). Catalysed by gamma-glutamyltranspeptidase / glutathione hydrolase: Solca_3145.
- R-S-Glutathione <=> R-S-Cysteinylglycine. R-S-Glutathione + H2O <=> R-S-Cysteinylglycine + L-Glutamate (R03916, EC 2.3.2.2). Catalysed by gamma-glutamyltranspeptidase / glutathione hydrolase: Solca_3145.
- R-S-Cysteinylglycine <=> S-Substituted L-cysteine. R-S-Cysteinylglycine + H2O <=> S-Substituted L-cysteine + Glycine (R04951, EC 3.4.11.2). Catalysed by aminopeptidase N: Solca_3489.
- Glutathione disulfide <=> Glutathione. Hydrogen peroxide + 2 Glutathione <=> Glutathione disulfide + 2 H2O (R00274, EC 1.11.1.9). Catalysed by glutathione peroxidase: Solca_2446, Solca_2565.
- L-Fucono-1,5-lactone <=> L-Fuconate. L-Fucono-1,5-lactone + H2O <=> L-Fuconate (R10689, EC 3.1.1.120). Catalysed by L-fucono-1,5-lactonase: Solca_1647.
- Nitroalkane <=> Nitrite. Ethylnitronate + Oxygen + Reduced FMN <=> Acetaldehyde + Nitrite + FMN + H2O (R00025, EC 1.13.12.16). Catalysed by nitronate monooxygenase: Solca_3148.
- Peptide <=> L-Proline. Peptide + H2O <=> L-Proline + Peptide (R00135, EC 3.4.11.5). Catalysed by proline iminopeptidase: Solca_2420.
- 4-Hydroxy-2-oxoglutarate <=> Glyoxylate. 4-Hydroxy-2-oxoglutarate <=> Pyruvate + Glyoxylate (R00470, EC 4.1.3.42). Catalysed by 2-dehydro-3-deoxyphosphogluconate aldolase / (4S)-4-hydroxy-2-oxoglutarate aldolase: Solca_2119.
- L-Asparagine <=> L-Aspartate. L-Asparagine + H2O <=> L-Aspartate + Ammonia (R00485, EC 3.5.1.1). Catalysed by L-asparaginase: Solca_3766, Solca_4391; L-asparaginase / beta-aspartyl-peptidase: Solca_3257.
- ITP <=> IMP. ITP + H2O <=> IMP + Diphosphate (R00720, EC 3.6.1.66). Catalysed by XTP/dITP diphosphohydrolase: Solca_3259.
- ITP <=> IDP. ATP + IDP <=> ADP + ITP (R00722, EC 2.7.4.6). Catalysed by nucleoside-diphosphate kinase: Solca_4386.
- Ethanol <=> Acetaldehyde. Ethanol + NADP+ <=> Acetaldehyde + NADPH + H+ (R00746, EC 1.1.1.2). Catalysed by alcohol dehydrogenase (NADP+): Solca_3678, Solca_3995.
- Dolichyl phosphate D-mannose <=> GDP-mannose + Dolichyl phosphate. GDP-mannose + Dolichyl phosphate <=> GDP + Dolichyl phosphate D-mannose (R01009, EC 2.4.1.83). Catalysed by dolichol-phosphate mannosyltransferase: Solca_1440.
- Histamine <=> L-Histidine. L-Histidine <=> Histamine + CO2 (R01167, EC 4.1.1.22). Catalysed by histidine decarboxylase: Solca_2061, Solca_2352.
- O-Acetyl-L-homoserine <=> L-Homocysteine. O-Acetyl-L-homoserine + Hydrogen sulfide <=> L-Homocysteine + Acetate (R01287, EC 2.5.1.49). Catalysed by O-acetylhomoserine (thiol)-lyase: Solca_0377.
- 2-Oxosuccinamate <=> Oxaloacetate. 2-Oxosuccinamate + H2O <=> Oxaloacetate + Ammonia (R00348, EC 3.5.1.3). Catalysed by omega-amidase: Solca_1405.
- Acyl-[acyl-carrier protein] <=> trans-2,3-Dehydroacyl-[acyl-carrier protein]. Acyl-[acyl-carrier protein] + NADP+ <=> trans-2,3-Dehydroacyl-[acyl-carrier protein] + NADPH + H+ (R01404, EC 1.3.1.10). Catalysed by enoyl-[acyl-carrier protein] reductase I: Solca_0026.
- 1,4-beta-D-Xylan <=> D-Xylose. D-Xylose + 1,4-beta-D-Xylan <=> 1,4-beta-D-Xylan + H2O (R01433, EC 3.2.1.37). Catalysed by xylan 1,4-beta-xylosidase: Solca_3673.
- D-Xylose <=> D-Xylulose (R01432, EC 5.3.1.5). Catalysed by xylose isomerase: Solca_1609.
- Cob(I)alamin <=> Cobamide coenzyme. ATP + Cob(I)alamin <=> Triphosphate + Cobamide coenzyme (R01492, EC 2.5.1.17). Catalysed by cob(I)alamin adenosyltransferase: Solca_2097.
- Deoxycytidine <=> dCMP. dCMP + H2O <=> Deoxycytidine + Orthophosphate (R01664, EC 3.1.3.5). Catalysed by 5'-nucleotidase: Solca_2666; 5'/3'-nucleotidase: Solca_1692, Solca_2871.
- Deoxycytidine <=> dCMP. ATP + Deoxycytidine <=> ADP + dCMP (R01666, EC 2.7.1.74). Catalysed by deoxyadenosine/deoxycytidine kinase: Solca_2102.
- Pyridoxal <=> Pyridoxamine. Pyridoxamine + H2O + Oxygen <=> Pyridoxal + Ammonia + Hydrogen peroxide (R01710, EC 1.4.3.5). Catalysed by pyridoxamine 5'-phosphate oxidase: Solca_1739.
- Pyridoxal <=> Pyridoxine. Pyridoxine + Oxygen <=> Pyridoxal + Hydrogen peroxide (R01711, EC 1.4.3.5). Catalysed by pyridoxamine 5'-phosphate oxidase: Solca_1739.
- (R)-S-Lactoylglutathione <=> (R)-Lactate. (R)-S-Lactoylglutathione + H2O <=> Glutathione + (R)-Lactate (R01736, EC 3.1.2.6). Catalysed by hydroxyacylglutathione hydrolase: Solca_4250.
- O-Acetyl-L-homoserine <=> L-Homoserine. Acetyl-CoA + L-Homoserine <=> CoA + O-Acetyl-L-homoserine (R01776, EC 2.3.1.31). Catalysed by homoserine O-acetyltransferase/O-succinyltransferase: Solca_0376.
- O-Acetyl-L-homoserine <=> L-Homocysteine. O-Acetyl-L-homoserine + Thiosulfate + Thioredoxin + H+ <=> L-Homocysteine + Sulfite + Thioredoxin disulfide + Acetate (R02026). Catalysed by cystathionine gamma-synthase: Solca_1865; O-acetylhomoserine (thiol)-lyase: Solca_0377.
- Imidazole-4-acetaldehyde <=> Imidazole-4-acetate. Imidazole-4-acetaldehyde + NAD+ + H2O <=> Imidazole-4-acetate + NADH + H+ (R04065, EC 1.2.1.3). Catalysed by aldehyde dehydrogenase (NAD+): Solca_0540.
- N-Methylhistamine <=> Methylimidazole acetaldehyde. N-Methylhistamine + H2O + Oxygen <=> Methylimidazole acetaldehyde + Ammonia + Hydrogen peroxide (R04674, EC 1.4.3.4). Catalysed by monoamine oxidase: Solca_3939.
- Nicotinamide-beta-riboside <=> Nicotinamide. Nicotinamide-beta-riboside + Orthophosphate <=> Nicotinamide + alpha-D-Ribose 1-phosphate (R02294, EC 2.4.2.1). Catalysed by purine-nucleoside phosphorylase: Solca_2972.
- Nicotinamide-beta-riboside <=> Nicotinamide D-ribonucleotide. Nicotinamide D-ribonucleotide + H2O <=> Nicotinamide-beta-riboside + Orthophosphate (R02323, EC 3.1.3.5). Catalysed by 5'-nucleotidase: Solca_2666; 5'/3'-nucleotidase: Solca_1692, Solca_2871.
- Nicotinamide D-ribonucleotide <=> NAD+. ATP + Nicotinamide D-ribonucleotide <=> Diphosphate + NAD+ (R00137, EC 2.7.7.1, 2.7.7.18). Catalysed by nicotinate-nucleotide adenylyltransferase: Solca_3397; bifunctional NMN adenylyltransferase/nudix hydrolase: Solca_4117.
- Nicotinamide D-ribonucleotide <=> Nicotinamide. Nicotinamide D-ribonucleotide + Diphosphate <=> Nicotinamide + 5-Phospho-alpha-D-ribose 1-diphosphate (R01271, EC 2.4.2.12). Catalysed by nicotinamide phosphoribosyltransferase: Solca_4118.
- Deoxyuridine <=> dUMP. ATP + Deoxyuridine <=> ADP + dUMP (R02099, EC 2.7.1.21). Catalysed by thymidine kinase: Solca_0349.
- Deoxyuridine <=> dUMP. dUMP + H2O <=> Deoxyuridine + Orthophosphate (R02102, EC 3.1.3.5). Catalysed by 5'-nucleotidase: Solca_2666; 5'/3'-nucleotidase: Solca_1692, Solca_2871.
- Deoxyuridine <=> Uracil. Deoxyuridine + Orthophosphate <=> Uracil + 2-Deoxy-D-ribose 1-phosphate (R02484, EC 2.4.2.3, 2.4.2.1). Catalysed by uridine phosphorylase: Solca_1858; purine-nucleoside phosphorylase: Solca_2972.
- beta-D-Fructose 6-phosphate <=> alpha-D-Glucose 6-phosphate. alpha-D-Glucose 6-phosphate <=> beta-D-Fructose 6-phosphate (R02740, EC 5.3.1.9). Catalysed by glucose-6-phosphate isomerase: Solca_3039; glucose/mannose-6-phosphate isomerase: Solca_4301.
- 3-Oxoacyl-[acyl-carrier protein] <=> (3R)-3-Hydroxyacyl-[acyl-carrier protein]. (3R)-3-Hydroxyacyl-[acyl-carrier protein] + NADP+ <=> 3-Oxoacyl-[acyl-carrier protein] + NADPH + H+ (R02767, EC 1.1.1.100). Catalysed by 3-oxoacyl-[acyl-carrier protein] reductase: Solca_0288.
- (3R)-3-Hydroxyacyl-[acyl-carrier protein] <=> trans-2,3-Dehydroacyl-[acyl-carrier protein]. (3R)-3-Hydroxyacyl-[acyl-carrier protein] <=> trans-2,3-Dehydroacyl-[acyl-carrier protein] + H2O (R10208, EC 4.2.1.59). Catalysed by UDP-3-O-[3-hydroxymyristoyl] N-acetylglucosamine deacetylase / 3-hydroxyacyl-[acyl-carrier-protein] dehydratase: Solca_4085.
- UDP-N-acetylmuramoyl-L-alanine <=> UDP-N-acetylmuramoyl-L-alanyl-D-glutamate. ATP + UDP-N-acetylmuramoyl-L-alanine + D-Glutamate <=> ADP + Orthophosphate + UDP-N-acetylmuramoyl-L-alanyl-D-glutamate (R02783, EC 6.3.2.9). Catalysed by UDP-N-acetylmuramoylalanine--D-glutamate ligase: Solca_2740.
- UDP-N-acetylmuramoyl-L-alanyl-gamma-D-glutamyl-L-lysine <=> UDPMurNAc(oyl-L-Ala-D-gamma-Glu-L-Lys-D-Ala-D-Ala). ATP + UDP-N-acetylmuramoyl-L-alanyl-gamma-D-glutamyl-L-lysine + D-Alanyl-D-alanine <=> ADP + Orthophosphate + UDPMurNAc(oyl-L-Ala-D-gamma-Glu-L-Lys-D-Ala-D-Ala) (R04573, EC 6.3.2.10). Catalysed by Alr-MurF fusion protein: Solca_1259; UDP-N-acetylmuramoyl-tripeptide--D-alanyl-D-alanine ligase: Solca_4271.
- UDPMurNAc(oyl-L-Ala-D-gamma-Glu-L-Lys-D-Ala-D-Ala) <=> MurAc(oyl-L-Ala-D-gamma-Glu-L-Lys-D-Ala-D-Ala)-diphospho-undecaprenol. UDPMurNAc(oyl-L-Ala-D-gamma-Glu-L-Lys-D-Ala-D-Ala) + di-trans,poly-cis-Undecaprenyl phosphate <=> UMP + MurAc(oyl-L-Ala-D-gamma-Glu-L-Lys-D-Ala-D-Ala)-diphospho-undecaprenol (R05629, EC 2.7.8.13). Catalysed by phospho-N-acetylmuramoyl-pentapeptide-transferase: Solca_2741.
- MurAc(oyl-L-Ala-D-gamma-Glu-L-Lys-D-Ala-D-Ala)-diphospho-undecaprenol <=> Undecaprenyl-diphospho-N-acetylmuramoyl-(N-acetylglucosamine)-L-alanyl-gamma-D-glutamyl-L-lysyl-D-alanyl-D-alanine. MurAc(oyl-L-Ala-D-gamma-Glu-L-Lys-D-Ala-D-Ala)-diphospho-undecaprenol + UDP-N-acetyl-alpha-D-glucosamine <=> Undecaprenyl-diphospho-N-acetylmuramoyl-(N-acetylglucosamine)-L-alanyl-gamma-D-glutamyl-L-lysyl-D-alanyl-D-alanine + UDP (R05662, EC 2.4.1.227). Catalysed by UDP-N-acetylglucosamine--N-acetylmuramyl-(pentapeptide) pyrophosphoryl-undecaprenol N-acetylglucosamine transferase: Solca_2738.
- XTP <=> Xanthosine 5'-phosphate. XTP + H2O <=> Xanthosine 5'-phosphate + Diphosphate (R02720, EC 3.6.1.66). Catalysed by XTP/dITP diphosphohydrolase: Solca_3259.
- 5-Hydroxyindoleacetaldehyde <=> Serotonin. Serotonin + H2O + Oxygen <=> 5-Hydroxyindoleacetaldehyde + Ammonia + Hydrogen peroxide (R02908, EC 1.4.3.4). Catalysed by monoamine oxidase: Solca_3939.
- Pantetheine <=> Pantetheine 4'-phosphate. ATP + Pantetheine <=> ADP + Pantetheine 4'-phosphate (R02971, EC 2.7.1.33). Catalysed by type III pantothenate kinase: Solca_4293.
- Leukotriene B4 <=> Leukotriene A4. Leukotriene A4 + H2O <=> Leukotriene B4 (R03057, EC 3.3.2.6). Catalysed by leukotriene-A4 hydrolase: Solca_3924.
- UDP-N-acetylmuramoyl-L-alanine <=> UDP-N-acetylmuramate. ATP + UDP-N-acetylmuramate + L-Alanine <=> ADP + Orthophosphate + UDP-N-acetylmuramoyl-L-alanine (R03193, EC 6.3.2.8). Catalysed by UDP-N-acetylmuramate--alanine ligase: Solca_2737.
- O-Acetyl-L-homoserine <=> L-Cystathionine. O-Acetyl-L-homoserine + L-Cysteine <=> L-Cystathionine + Acetate (R03217, EC 2.5.1.48). Catalysed by cystathionine gamma-synthase: Solca_1865.
- 4-Trimethylammoniobutanal <=> 4-Trimethylammoniobutanoate. 4-Trimethylammoniobutanal + NAD+ + H2O <=> 4-Trimethylammoniobutanoate + NADH + H+ (R03283, EC 1.2.1.3). Catalysed by aldehyde dehydrogenase (NAD+): Solca_0540.
- 3-Carboxy-cis,cis-muconate <=> 3,4-Dihydroxybenzoate. 3,4-Dihydroxybenzoate + Oxygen <=> 3-Carboxy-cis,cis-muconate (R01631, EC 1.13.11.3). Catalysed by protocatechuate 3,4-dioxygenase, beta subunit: Solca_1766.
- 3'-AMP <=> Adenosine. 3'-AMP + H2O <=> Adenosine + Orthophosphate (R01562, EC 3.1.3.6). Catalysed by 5'/3'-nucleotidase: Solca_1692, Solca_2871.
- 3'-UMP <=> Uridine. 3'-UMP + H2O <=> Uridine + Orthophosphate (R01877, EC 3.1.3.6). Catalysed by 5'/3'-nucleotidase: Solca_1692, Solca_2871.
- Carbamate <=> Carbamoyl phosphate. ATP + Carbamate <=> ADP + Carbamoyl phosphate (R01395, EC 6.3.5.5). Catalysed by carbamoyl-phosphate synthase large subunit: Solca_3528; carbamoyl-phosphate synthase small subunit: Solca_0300.
- D-Allose 6-phosphate <=> D-Allulose 6-phosphate (R09030, EC 5.3.1.6). Catalysed by ribose 5-phosphate isomerase B: Solca_3247.
- L-Selenocysteine <=> L-Alanine + Hydrogen selenide. L-Selenocysteine + Reduced acceptor <=> Hydrogen selenide + L-Alanine + Acceptor (R03599, EC 4.4.1.16). Catalysed by cysteine desulfurase / selenocysteine lyase: Solca_2660.
- Glutaminyl-tRNA <=> L-Glutamine. ATP + L-Glutamine + tRNA(Gln) <=> AMP + Diphosphate + Glutaminyl-tRNA (R03652, EC 6.1.1.18). Catalysed by glutaminyl-tRNA synthetase: Solca_4182.
- Aminoacetone <=> Methylglyoxal. Aminoacetone + H2O + Oxygen <=> Methylglyoxal + Ammonia + Hydrogen peroxide (R02529, EC 1.4.3.4). Catalysed by monoamine oxidase: Solca_3939.
- Phylloquinone <=> Phylloquinol. Phylloquinone + NADH + H+ <=> Phylloquinol + NAD+ (R03816, EC 1.6.5.2). Catalysed by NAD(P)H dehydrogenase (quinone): Solca_3580, Solca_3906.
- Glutaminyl-tRNA <=> L-Glutamyl-tRNA(Gln). Glutaminyl-tRNA + L-Glutamate + Orthophosphate + ADP <=> L-Glutamyl-tRNA(Gln) + L-Glutamine + ATP + H2O (R03905, EC 6.3.5.7). Catalysed by aspartyl-tRNA(Asn)/glutamyl-tRNA(Gln) amidotransferase subunit A: Solca_4345; aspartyl-tRNA(Asn)/glutamyl-tRNA(Gln) amidotransferase subunit B: Solca_2073; aspartyl-tRNA(Asn)/glutamyl-tRNA(Gln) amidotransferase subunit C: Solca_2099.
- 3'-CMP <=> Cytidine. 3'-CMP + H2O <=> Cytidine + Orthophosphate (R02370, EC 3.1.3.6). Catalysed by 5'/3'-nucleotidase: Solca_1692, Solca_2871.
- Globoside <=> alpha-D-Galactosyl-(1->4)-beta-D-galactosyl-(1->4)-beta-D-glucosyl-(1<->1)-ceramide. alpha-D-Galactosyl-(1->4)-beta-D-galactosyl-(1->4)-beta-D-glucosyl-(1<->1)-ceramide + N-Acetyl-D-galactosamine <=> Globoside + H2O (R04184, EC 3.2.1.52). Catalysed by hexosaminidase: Solca_0319, Solca_0821, Solca_0919, Solca_0978, Solca_1765, Solca_2762, Solca_3967.
- alpha-D-Galactosyl-(1->4)-beta-D-galactosyl-(1->4)-beta-D-glucosyl-(1<->1)-ceramide <=> Lactosylceramide. alpha-D-Galactosyl-(1->4)-beta-D-galactosyl-(1->4)-beta-D-glucosyl-(1<->1)-ceramide + H2O <=> D-Galactose + Lactosylceramide (R03618, EC 3.2.1.22). Catalysed by alpha-galactosidase: Solca_0509, Solca_1514, Solca_2503.
- O-1-Alk-1-enyl-2-acyl-sn-glycero-3-phosphoethanolamine <=> 1-Alkenyl-2-acylglycerol. O-1-Alk-1-enyl-2-acyl-sn-glycero-3-phosphoethanolamine + H2O <=> 1-Alkenyl-2-acylglycerol + Ethanolamine phosphate (R07381, EC 3.1.4.3). Catalysed by phospholipase C: Solca_3291.
- N-Acetyl-D-galactosaminyl-(N-acetylneuraminyl)-D-galactosyl-D-glucosylceramide <=> GM3. N-Acetyl-D-galactosaminyl-(N-acetylneuraminyl)-D-galactosyl-D-glucosylceramide + H2O <=> GM3 + N-Acetyl-D-galactosamine (R04586, EC 3.2.1.52). Catalysed by hexosaminidase: Solca_0319, Solca_0821, Solca_0919, Solca_0978, Solca_1765, Solca_2762, Solca_3967.
- 5-Hydroxyindoleacetaldehyde <=> 5-Hydroxyindoleacetate. 5-Hydroxyindoleacetaldehyde + NAD+ + H2O <=> 5-Hydroxyindoleacetate + H+ + NADH (R04903, EC 1.2.1.3). Catalysed by aldehyde dehydrogenase (NAD+): Solca_0540.
- 5-Hydroxykynurenamine <=> 4,6-Dihydroxyquinoline. 5-Hydroxykynurenamine + H2O + Oxygen <=> 4,6-Dihydroxyquinoline + Ammonia + Hydrogen peroxide + H2O (R04908, EC 1.4.3.4). Catalysed by monoamine oxidase: Solca_3939.
- L-Selenocysteine <=> L-Selenocystathionine. O-Phosphorylhomoserine + L-Selenocysteine <=> L-Selenocystathionine + Orthophosphate (R04944, EC 2.5.1.48). Catalysed by cystathionine gamma-synthase: Solca_1865.
- Selenohomocysteine <=> L-Selenomethionine. Selenohomocysteine + 5-Methyltetrahydropteroyltri-L-glutamate <=> L-Selenomethionine + Tetrahydropteroyltri-L-glutamate (R09365, EC 2.1.1.13). Catalysed by 5-methyltetrahydrofolate--homocysteine methyltransferase: Solca_3209.
- L-Selenomethionine <=> Selenomethionyl-tRNA(Met). ATP + L-Selenomethionine + tRNA(Met) <=> AMP + Diphosphate + Selenomethionyl-tRNA(Met) (R04773, EC 6.1.1.10). Catalysed by methionyl-tRNA synthetase: Solca_3700.
- L-Selenocysteine <=> L-Selenocystathionine. O-Succinyl-L-homoserine + L-Selenocysteine <=> L-Selenocystathionine + Succinate (R04946, EC 2.5.1.48). Catalysed by cystathionine gamma-synthase: Solca_1865.
- GA2 <=> Lactosylceramide. GA2 + H2O <=> Lactosylceramide + N-Acetyl-D-galactosamine (R03492, EC 3.2.1.52). Catalysed by hexosaminidase: Solca_0319, Solca_0821, Solca_0919, Solca_0978, Solca_1765, Solca_2762, Solca_3967.
- Guanosine 3'-phosphate <=> Guanosine. Guanosine 3'-phosphate + H2O <=> Guanosine + Orthophosphate (R02148, EC 3.1.3.6). Catalysed by 5'/3'-nucleotidase: Solca_1692, Solca_2871.
- trans-3-Chloroacrylic acid <=> trans-3-Chloroallyl aldehyde. trans-3-Chloroallyl aldehyde + H2O <=> trans-3-Chloroacrylic acid + 2 H+ (R05237, EC 1.2.1.3). Catalysed by aldehyde dehydrogenase (NAD+): Solca_0540.
- cis-3-Chloroacrylic acid <=> cis-3-Chloroallyl aldehyde. cis-3-Chloroallyl aldehyde + H2O <=> cis-3-Chloroacrylic acid + 2 H+ (R05238, EC 1.2.1.3). Catalysed by aldehyde dehydrogenase (NAD+): Solca_0540.
- Chloroacetic acid <=> Chloroacetaldehyde. Chloroacetaldehyde + NAD+ + H2O <=> Chloroacetic acid + NADH + H+ (R05286, EC 1.2.1.3). Catalysed by aldehyde dehydrogenase (NAD+): Solca_0540.
- L-Allothreonine <=> Glycine. L-Allothreonine <=> Glycine + Acetaldehyde (R06171, EC 4.1.2.48). Catalysed by threonine aldolase: Solca_0706.
- Linamarin <=> Acetone cyanohydrin. Linamarin + H2O <=> Acetone cyanohydrin + beta-D-Glucose (R10040, EC 3.2.1.21). Catalysed by beta-glucosidase: Solca_0061, Solca_0062, Solca_0115, Solca_0308, Solca_0312, Solca_0314, Solca_1620, Solca_2759, Solca_3674, Solca_3675.
- L-Allothreonine <=> L-2-Amino-3-oxobutanoic acid. L-Allothreonine + NADP+ <=> L-2-Amino-3-oxobutanoic acid + NADPH + H+ (R10851, EC 1.1.1.381). Catalysed by 3-hydroxy acid dehydrogenase / malonic semialdehyde reductase: Solca_0555.
- (S)-2-Aminobutanoate <=> 2-Oxobutanoate. (S)-2-Aminobutanoate + 2-Oxoglutarate <=> 2-Oxobutanoate + L-Glutamate (R10991, EC 2.6.1.42). Catalysed by branched-chain amino acid aminotransferase: Solca_1884, Solca_4074.
- Dextran <=> Isomaltose (R11309, EC 3.2.1.11). Catalysed by dextranase: Solca_0765.
- H. pylori KDO2-lipid IVA <=> Stearoyl-KDO2-lipid IVA. Octadecanoyl-[acyl-carrier protein] + H. pylori KDO2-lipid IVA <=> Stearoyl-KDO2-lipid IVA + Acyl-carrier protein (R12193, EC 2.3.1.-). Catalysed by Kdo2-lipid IVA lauroyltransferase/acyltransferase: Solca_1303, Solca_1843.
- Acyl-[acyl-carrier protein] <=> Acyl phosphate. Acyl-[acyl-carrier protein] + Orthophosphate <=> Acyl phosphate + Acyl-carrier protein (R12240, EC 2.3.1.274). Catalysed by phosphate acyltransferase: Solca_3252.
- Daidzin <=> Daidzein. Daidzin + H2O <=> Daidzein + beta-D-Glucose (R13051, EC 3.2.1.21). Catalysed by beta-glucosidase: Solca_0061, Solca_0062, Solca_0115, Solca_0308, Solca_0312, Solca_0314, Solca_1620, Solca_2759, Solca_3674, Solca_3675.
- beta-L-Fucopyranose <=> L-Fucono-1,5-lactone. beta-L-Fucopyranose + NADP+ <=> L-Fucono-1,5-lactone + NADPH + H+ (R13105, EC 1.1.1.435). Catalysed by L-fucose dehydrogenase: Solca_1649.
- 2-Aminoethylphosphonate <=> Phosphonoacetaldehyde. 2-Aminoethylphosphonate + Oxygen + H2O <=> Phosphonoacetaldehyde + Ammonia + Hydrogen peroxide (R13389, EC 1.5.3.27). Catalysed by 2-(methylaminoethyl)phosphonate oxidase: Solca_2496.
- Acyl-[acyl-carrier protein] + Malonyl-[acyl-carrier protein] <=> 3-Oxoacyl-[acyl-carrier protein] + CO2 + Acyl-carrier protein (R02768, EC 2.3.1.179). Catalysed by 3-oxoacyl-[acyl-carrier-protein] synthase II: Solca_3403, Solca_3620.

## Other genes on the map
- Solca_1393: cytochrome c, mono- and diheme variants family [K00406]
- Solca_3806: fatty-acid desaturase [K00507; EC 1.14.19.1]
- Solca_3297: F0F1-type ATP synthase, alpha subunit [K02108]
- Solca_3295: ATP synthase, F0 subunit b [K02109]
- Solca_3296: ATP synthase, F0 subunit c [K02110]
- Solca_3293: proton translocating ATP synthase, F1 alpha subunit [K02111; EC 7.1.2.2, 7.2.2.1]
- Solca_2789: ATP synthase, F1 beta subunit [K02112; EC 7.1.2.2, 7.2.2.1]
- Solca_3294: ATP synthase, F1 delta subunit [K02113]
- Solca_2790: ATP synthase, F1 epsilon subunit [K02114]
- Solca_3292: ATP synthase, F1 gamma subunit [K02115]
- Solca_3362: heme/copper-type cytochrome/quinol oxidase, subunit 1 [K02274; EC 7.1.1.9]
- Solca_3363: heme/copper-type cytochrome/quinol oxidase, subunit 2 [K02275; EC 7.1.1.9]
- Solca_3358: heme/copper-type cytochrome/quinol oxidase, subunit 3 [K02276; EC 7.1.1.9]
- Solca_3359: heme/copper-type cytochrome/quinol oxidase, subunit 3 [K02276; EC 7.1.1.9]
- Solca_4060: glucosamine-6-phosphate isomerase [K02564; EC 3.5.99.6]
- Solca_2743: cell division protein FtsI/penicillin-binding protein 2 [K03587; EC 3.4.16.4]
- Solca_0340: monofunctional biosynthetic peptidoglycan transglycosylase [K03814; EC 2.4.99.28]
- Solca_2298: NADH dehydrogenase, FAD-containing subunit [K03885; EC 1.6.5.9]
- Solca_1400: membrane carboxypeptidase/penicillin-binding protein [K05366; EC 2.4.99.28, 3.4.16.4]
- Solca_3303: membrane carboxypeptidase/penicillin-binding protein [K05366; EC 2.4.99.28, 3.4.16.4]
- Solca_1206: penicillin-binding protein 1C [K05367; EC 2.4.99.28]
- Solca_0352: penicillin-binding protein 2 [K05515; EC 3.4.16.4]
- Solca_0566: putative membrane protein [K05908; EC 1.8.5.2]
- Solca_2088: D-alanyl-D-alanine carboxypeptidase, serine-type, PBP4 family [K07259; EC 3.4.16.4, 3.4.21.-]
- Solca_1391: cytochrome c oxidase, cbb3-type, subunit I/cytochrome c oxidase, cbb3-type, subunit II [K15862; EC 7.1.1.9]
- Solca_1641: hypothetical protein [K29028; EC 5.1.3.29]

## Modules complete in this genome
- Valine/isoleucine biosynthesis, pyruvate => valine / 2-oxobutanoate => isoleucine (M00019)
- Cysteine biosynthesis, serine => cysteine (M00021)
- Tryptophan biosynthesis, chorismate => tryptophan (M00023)
- Tetrahydrofolate biosynthesis, GTP => THF (M00126)
- C10-C20 isoprenoid biosynthesis, bacteria (M00364)
- Histidine biosynthesis, PRPP => histidine (M00026)
- Methionine degradation (M00035)
- De novo purine biosynthesis, PRPP + glutamine => IMP (M00048)
- Adenine ribonucleotide biosynthesis, IMP => ADP,ATP (M00049)
- Guanine ribonucleotide biosynthesis, IMP => GDP,GTP (M00050)
- Pyrimidine ribonucleotide biosynthesis, UMP => UDP/UTP,CDP/CTP (M00052)
- Deoxyribonucleotide biosynthesis, ADP/GDP/CDP/UDP => dATP/dGTP/dCTP/dUTP (M00053)
- beta-Oxidation, acyl-CoA synthesis (M00086)
- CMP-KDO biosynthesis, ribulose-5P => CMP-KDO (M00063)
- C1-unit interconversion, prokaryotes (M00140)
- Histidine degradation, histidine => N-formiminoglutamate => glutamate (M00045)
- NADH:quinone oxidoreductase, prokaryotes (M00144)
- Citrate cycle, first carbon oxidation, oxaloacetate => 2-oxoglutarate (M00010)
- Citrate cycle, second carbon oxidation, 2-oxoglutarate => oxaloacetate (M00011)
- Glyoxylate cycle (M00012)
- Glycolysis, core module involving three-carbon compounds (M00002)
- Gluconeogenesis, oxaloacetate => fructose-6P (M00003)
- PRPP biosynthesis, ribose-5P => PRPP (M00005)
- Glycolysis (Embden-Meyerhof pathway), glucose => pyruvate (M00001)
- NAD biosynthesis, aspartate => quinolinate => NAD (M00115)
- Pentose phosphate pathway, non-oxidative phase, fructose-6P => ribose-5P (M00007)
- Citrate cycle (TCA cycle, Krebs cycle) (M00009)
- Threonine biosynthesis, aspartate => homoserine => threonine (M00018)
- Coenzyme A biosynthesis, pantothenate => CoA (M00120)
- Heme biosynthesis, plants and bacteria, glutamate => heme (M00121)
- Biotin biosynthesis, pimeloyl-ACP/CoA => biotin (M00123)
- C5 isoprenoid biosynthesis, non-mevalonate pathway (M00096)
- Assimilatory sulfate reduction, sulfate => H2S (M00176)
- Cytochrome c oxidase, prokaryotes (M00155)
- Glycine cleavage system (M00621)
- Isoleucine biosynthesis, threonine => 2-oxobutanoate => isoleucine (M00570)
- F-type ATPase, prokaryotes and chloroplasts (M00157)
- Phosphate acetyltransferase-acetate kinase pathway, acetyl-CoA => acetate (M00579)
- Leucine biosynthesis, 2-oxoisovalerate => 2-oxoisocaproate (M00432)
- Fatty acid biosynthesis, initiation (M00082)
- Fatty acid biosynthesis, elongation (M00083)
- CAM (Crassulacean acid metabolism), dark (M00168)
- Pyruvate oxidation, pyruvate => acetyl-CoA (M00307)
- Phosphatidylethanolamine (PE) biosynthesis, PA => PS => PE (M00093)
- dTDP-L-Rha biosynthesis, Glc-1P => dTDP-L-Rha (M00793)
- Lipoic acid biosynthesis, plants and bacteria, octanoyl-ACP => dihydrolipoyl-E2/H (M00881)
- Proline degradation, proline => glutamate (M00970)
- Proline metabolism (M00972)
- Thiamine salvage pathway, HMP/HET => TMP (M00899)
- Menaquinone biosynthesis, futalosine pathway (M00930)
- GDP-L-Fuc biosynthesis, GDP-Man => GDP-L-Fuc (M01016)
- UDP-GlcA/GalA biosynthesis, UDP-Glc => UDP-GlcA => UDP-GalA (M00999)
- GDP-Man biosynthesis, Fru-6P => GDP-Man (M01000)

## Related pathways
- Glycolysis / Gluconeogenesis; Citrate cycle (TCA cycle); Pentose phosphate pathway; Pentose and glucuronate interconversions; Fructose and mannose metabolism; Galactose metabolism; Ascorbate and aldarate metabolism; Fatty acid biosynthesis; Fatty acid degradation; Ubiquinone and other terpenoid-quinone biosynthesis; Oxidative phosphorylation; Arginine biosynthesis; Purine metabolism; Pyrimidine metabolism; Alanine, aspartate and glutamate metabolism; Glycine, serine and threonine metabolism; Monobactam biosynthesis; Cysteine and methionine metabolism; Valine, leucine and isoleucine degradation; Valine, leucine and isoleucine biosynthesis; Lysine biosynthesis; Lysine degradation; Penicillin and cephalosporin biosynthesis; Arginine and proline metabolism; Histidine metabolism; Tyrosine metabolism; Phenylalanine metabolism; Chlorocyclohexane and chlorobenzene degradation; Benzoate degradation; Fluorobenzoate degradation; Tryptophan metabolism; Phenylalanine, tyrosine and tryptophan biosynthesis; Novobiocin biosynthesis; beta-Alanine metabolism; Taurine and hypotaurine metabolism; Selenocompound metabolism; Cyanoamino acid metabolism; D-Amino acid metabolism; Glutathione metabolism; Starch and sucrose metabolism; Other glycan degradation; Amino sugar and nucleotide sugar metabolism; Streptomycin biosynthesis; Polyketide sugar unit biosynthesis; Acarbose and validamycin biosynthesis; Lipopolysaccharide biosynthesis; O-Antigen nucleotide sugar biosynthesis; O-Antigen repeat unit biosynthesis; Exopolysaccharide biosynthesis; Peptidoglycan biosynthesis; Teichoic acid biosynthesis; Glycerolipid metabolism; Inositol phosphate metabolism; Glycerophospholipid metabolism; alpha-Linolenic acid metabolism; Sphingolipid metabolism; Pyruvate metabolism; Toluene degradation; Chloroalkane and chloroalkene degradation; Aminobenzoate degradation; Glyoxylate and dicarboxylate metabolism; Nitrotoluene degradation; Propanoate metabolism; Styrene degradation; Butanoate metabolism; C5-Branched dibasic acid metabolism; One carbon pool by folate; Methane metabolism; Carbon fixation by Calvin cycle; Other carbon fixation pathways; Thiamine metabolism; Riboflavin metabolism; Vitamin B6 metabolism; Nicotinate and nicotinamide metabolism; Pantothenate and CoA biosynthesis; Biotin metabolism; Lipoic acid metabolism; Folate biosynthesis; Porphyrin metabolism; Terpenoid backbone biosynthesis; Pinene, camphor and geraniol degradation; Nitrogen metabolism; Sulfur metabolism; Degradation of flavonoids; Biosynthesis of various plant secondary metabolites; Biosynthesis of unsaturated fatty acids
